# De Novo Triacylglycerol Biosynthesis TG(14:1(9Z)/15:0/18:4(6Z,9Z,12Z,15Z)) (SMP0064374, PW065384)

Organism: Mus musculus
Category: Metabolic

## Summary
A triglyceride (TG, triacylglycerol, TAG, or triacylglyceride) is an ester derived from glycerol and three fatty acids. Triglycerides are the main constituents of body fat in humans and other animals, as well as vegetable fat. They are also present in the blood to enable the bidirectional transference of adipose fat and blood glucose from the liver, and are a major component of human skin oils (Wikipedia). De novo biosynthesis of triglycerides is also known as the phosphatidic acid pathway, and it is mainly associated with the liver and adipose tissue. All membrane-localized enzymes are coloured dark green in the image. First, dihydroxyacetone phosphate (or glycerone phosphate) from glycolysis is used by the cytosolic enzyme glycerol-3-phosphate dehydrogenase [NAD(+)] to synthesize sn-glycerol 3-phosphate. Second, the mitochondrial outer membrane enzyme glycerol-3-phosphate acyltransferase esterifies an acyl-group to the sn-1 position of sn-glycerol 3-phosphate to form 1-acyl-sn-glycerol 3-phosphate (lysophosphatidic acid or LPA). The next three steps are localized to the endoplasmic reticulum membrane. The enzyme 1-acyl-sn-glycerol-3-phosphate acyltransferase converts LPA into phosphatidic acid (1,2-diacyl-sn-glycerol 3-phosphate) by esterifying an acyl-group to the sn-2 position of the glycerol backbone. Next, magnesium-dependent phosphatidate phosphatase catalyzes the conversion of phosphatidic acid into diacylglycerol. Last, the enzyme diacylglycerol O-acyltransferase synthesizes triacylglycerol from diacylglycerol and a fatty acyl-CoA.

## Proteins
Diacylglycerol O-acyltransferase 1 (Dgat1, Q9Z2A7); Glycerol-3-phosphate acyltransferase 1, mitochondrial (Gpam, Q61586); Phosphatidate phosphatase LPIN1 (Lpin1, Q91ZP3); 1-acyl-sn-glycerol-3-phosphate acyltransferase beta (Agpat2, Q8K3K7); Glycerol-3-phosphate dehydrogenase [NAD(+)], cytoplasmic (Gpd1, P13707)

## Metabolites
Coenzyme A; DG(14:1(9Z)/15:0/0:0); Dihydroxyacetone phosphate; Glycerol 3-phosphate; Hydrogen Ion; LPA(14:1(9Z)/0:0); Myristoleoyl-CoA; NAD; NADH; PA(14:1(9Z)/15:0); Pentadecanoyl-CoA; Phosphate; Stearidonoyl-CoA; TG(14:1(9Z)/15:0/18:4(6Z,9Z,12Z,15Z)); Water

## Reactions and transport
1. NADH + Dihydroxyacetone phosphate + Hydrogen Ion => NAD + Glycerol 3-phosphate; catalyst: Glycerol-3-phosphate dehydrogenase [NAD(+)], cytoplasmic (Gpd1)
2. Myristoleoyl-CoA + Glycerol 3-phosphate => Coenzyme A + LPA(14:1(9Z)/0:0); catalyst: Glycerol-3-phosphate acyltransferase 1, mitochondrial (Gpam)
3. Transport: LPA(14:1(9Z)/0:0) [Mitochondrial Outer Membrane] => LPA(14:1(9Z)/0:0) [Endoplasmic Reticulum Membrane]
4. Pentadecanoyl-CoA + LPA(14:1(9Z)/0:0) => Coenzyme A + PA(14:1(9Z)/15:0); catalyst: 1-acyl-sn-glycerol-3-phosphate acyltransferase beta (Agpat2)
5. Water + PA(14:1(9Z)/15:0) => DG(14:1(9Z)/15:0/0:0) + Phosphate; catalyst: Phosphatidate phosphatase LPIN1 (Lpin1)
6. DG(14:1(9Z)/15:0/0:0) + Stearidonoyl-CoA => Coenzyme A + TG(14:1(9Z)/15:0/18:4(6Z,9Z,12Z,15Z)); catalyst: Diacylglycerol O-acyltransferase 1 (Dgat1)

## Linked pathways
Glycolysis via Dihydroxyacetone phosphate